One subsystem of Path2Models BMID000000141881, a genome-scale metabolic model of Brucella abortus biovar 1 (strain 9-941): 20 reactions and 33 genes.
The model assigns no subsystems; reactions are grouped by the KEGG pathway of their KEGG reaction, so a group may be only a fragment of its pathway. Arrows are two-way because the pipeline did not curate directions.

- D-fructofuranose 1,6-bisphosphate(4-) <-> D-glyceraldehyde 3-phosphate + glycerone phosphate in the intracellular. D-fructose-1,6-bisphosphate D-glyceraldehyde-3-phosphate-lyase (glycerone-phosphate-forming) (EC 4.1.2.13), encoded by BruAb2_0361 or MetaCyc_GJC2_2349_MONOMER or MetaCyc_GJC2_2571_MONOMER.
- H(+) + NADH(2-) + 3-phosphonato-D-glyceroyl phosphate(4-) <-> D-glyceraldehyde 3-phosphate + NAD(+) + phosphate in the intracellular. D-glyceraldehyde-3-phosphate:NAD+ oxidoreductase (phosphorylating) (EC 1.2.1.12, 1.2.1.13, 1.2.1.59), encoded by BruAb1_1713 or MetaCyc_GJC2_1753_MONOMER.
- glycerone phosphate <-> D-glyceraldehyde 3-phosphate in the intracellular. D-glyceraldehyde-3-phosphate aldose-ketose-isomerase (EC 5.3.1.1), encoded by BruAb1_1144 or BruAb2_0363 or MetaCyc_GJC2_2573_MONOMER or MetaCyc_GJC2_1166_MONOMER.
- sedoheptulose 7-phosphate(2-) + D-glyceraldehyde 3-phosphate <-> D-xylulose 5-phosphate(2-) + D-ribose 5-phosphate in the intracellular. Sedoheptulose-7-phosphate:D-glyceraldehyde-3-phosphate glycolaldehyde transferase (EC 2.2.1.1), encoded by BruAb1_1712 or MetaCyc_GJC2_1752_MONOMER.
- D-ribulose 5-phosphate(2-) <-> D-ribose 5-phosphate in the intracellular. D-ribose-5-phosphate aldose-ketose-isomerase (EC 5.3.1.20, 5.3.1.6), encoded by BruAb1_1015 or BruAb2_0362 or MetaCyc_GJC2_2572_MONOMER or MetaCyc_GJC2_1034_MONOMER.
- D-xylulose 5-phosphate(2-) <-> D-ribulose 5-phosphate(2-) in the intracellular. D-Ribulose-5-phosphate 3-epimerase (EC 5.1.3.1), encoded by BruAb1_0862 or MetaCyc_GJC2_874_MONOMER.
- D-xylulose 5-phosphate(2-) + D-erythrose 4-phosphate(2-) <-> D-glyceraldehyde 3-phosphate + beta-D-fructofuranose 6-phosphate(2-) in the intracellular. D-Fructose 6-phosphate:D-glyceraldehyde-3-phosphate glycolaldehyde transferase (EC 2.2.1.1), encoded by BruAb1_1712 or MetaCyc_GJC2_1752_MONOMER.
- H(+) + 3-phosphonato-D-glyceroyl phosphate(4-) + NADPH <-> NADP(+) + D-glyceraldehyde 3-phosphate + phosphate in the intracellular. D-glyceraldehyde-3-phosphate:NADP+ oxidoreductase (phosphorylating) (EC 1.2.1.13, 1.2.1.59), encoded by BruAb1_1713 or MetaCyc_GJC2_1753_MONOMER.
- H2O + acetyl phosphate(2-) + D-glyceraldehyde 3-phosphate <-> D-xylulose 5-phosphate(2-) + phosphate in the intracellular. D-Xylulose 5-phosphate D-glyceraldehyde-3-phosphate-lyase (adding phosphate; acetyl-phosphate-forming) (EC 4.1.2.22, 4.1.2.9), encoded by MetaCyc_GJC2_3033_MONOMER.
- CO(2) + pyruvate + NADPH <-> NADP(+) + (S)-malate in the intracellular. (S)-Malate:NADP+ oxidoreductase(oxaloacetate-decarboxylating) (EC 1.1.1.38, 1.1.1.39, 1.1.1.40, 4.1.1.3), encoded by BruAb1_1022 or MetaCyc_GJC2_3157_MONOMER or MetaCyc_GJC2_1041_MONOMER.
- H(+) + NADH(2-) + oxaloacetate <-> NAD(+) + (S)-malate in the intracellular. (S)-malate:NAD+ oxidoreductase (EC 1.1.1.299, 1.1.1.37, 1.1.1.38), encoded by BruAb1_1903 or MetaCyc_GJC2_1950_MONOMER.
- NAD(+) + (S)-malate <-> NADH(2-) + CO(2) + pyruvate in the intracellular. (S)-malate:NAD+ oxidoreductase (decarboxylating) (EC 1.1.1.38, 1.1.1.39, 1.1.1.40, 4.1.1.3), encoded by BruAb1_1022 or MetaCyc_GJC2_3157_MONOMER.
- CO(2) + ADP + phosphoenolpyruvate <-> ATP + oxaloacetate in the intracellular. ATP:oxaloacetate carboxy-lyase (transphosphorylating;phosphoenolpyruvate-forming) (EC 4.1.1.49), no gene assigned.
- oxaloacetate + L-glutamate <-> 2-oxoglutarate + L-aspartate(1-) in the intracellular. L-Aspartate:2-oxoglutarate aminotransferase (EC 2.6.1.1), encoded by BruAb1_1488 or MetaCyc_GJC2_1519_MONOMER.
- pyruvate + L-glutamate <-> 2-oxoglutarate + L-alanine zwitterion in the intracellular. L-Alanine:2-oxoglutarate aminotransferase (EC 2.6.1.2), encoded by BruAb1_1488.
- H(+) + oxaloacetate + NADPH <-> NADP(+) + (S)-malate in the intracellular. (S)-malate:NADP+ oxidoreductase (EC 1.1.1.299, 1.1.1.82), encoded by BruAb1_1903 or MetaCyc_GJC2_3157_MONOMER.
- pyruvate + ATP + phosphate <-> H(+) + diphosphate(3-) + AMP + phosphoenolpyruvate in the intracellular. ATP:pyruvate,phosphate phosphotransferase (EC 2.7.9.1), encoded by BruAb1_0522 or MetaCyc_GJC2_528_MONOMER.
- H2O + D-fructofuranose 1,6-bisphosphate(4-) <-> beta-D-fructofuranose 6-phosphate(2-) + phosphate in the intracellular. D-Fructose-1,6-bisphosphate 1-phosphohydrolase (EC 3.1.3.11), encoded by BruAb1_1274 or BruAb2_0360 or MetaCyc_GJC2_2570_MONOMER or MetaCyc_GJC2_1299_MONOMER.
- D-erythrose 4-phosphate(2-) + glycerone phosphate <-> sedoheptulose 1,7-bisphosphate(4-) in the intracellular. Sedoheptulose 1,7-bisphosphate D-glyceraldehyde-3-phosphate-lyase (EC 4.1.2.-, 4.1.2.13), encoded by BruAb2_0361.
- 3-phosphonato-D-glyceroyl phosphate(4-) + ADP <-> 3-phospho-D-glycerate + ATP in the intracellular. ATP:3-phospho-D-glycerate 1-phosphotransferase (EC 2.7.2.3), encoded by BruAb1_1714 or MetaCyc_GJC2_1754_MONOMER.

Subsystem: Carbon fixation in photosynthetic organisms